ABC transporters - Helicobacter pylori P12
KEGG pathway hpp02010
Organism: Helicobacter pylori P12 (Prokaryotes > Bacteria > Campylobacterota > Helicobacter)
Projected from a reference pathway through KEGG orthologs, so not all of it need apply to this organism.
Class: Environmental Information Processing > Membrane transport

The ATP-binding cassette (ABC) transporters form one of the largest known protein families, and are widespread in bacteria, archaea, and eukaryotes. They couple ATP hydrolysis to active transport of a wide variety of substrates such as ions, sugars, lipids, sterols, peptides, proteins, and drugs. The structure of a prokaryotic ABC transporter usually consists of three components; typically two integral membrane proteins each having six transmembrane segments, two peripheral proteins that bind and hydrolyze ATP, and a periplasmic (or lipoprotein) substrate-binding protein. Many of the genes for the three components form operons as in fact observed in many bacterial and archaeal genomes. On the other hand, in a typical eukaryotic ABC transporter, the membrane spanning protein and the ATP-binding protein are fused, forming a multi-domain protein with the membrane-spanning domain (MSD) and the nucleotide-binding domain (NBD).

Interactions and regulation (reference wiring, genes placed by orthology):
- Key: -> activation, -| inhibition, => induced expression, =| repressed expression, --- binding, -+- dissociation, ..> indirect effect, -/- lost interaction, ... state change.
- Molybdate is linked to the complex of modD + modB + modA (relation type not given)
- L-Cystine is linked to the complex of HPP12_0936 [tcyB] + HPP12_0937 [tcyA] (relation type not given)
- Lipoprotein is linked to the complex of HPP12_0179 [lolD] + lolE (relation type not given)
- Lipopolysaccharide is linked to the complex of HPP12_0724 [lptB] + HPP12_1476 [lptG] + HPP12_1058 [lptF] (relation type not given)
- Betaine/Choline/L-Proline is linked to the complex of proV + proWX (relation type not given)
- D-Methionine is linked to the complex of HPP12_1567 [metN] + HPP12_1568 [metI] + HPP12_1555 [metQ] (relation type not given)
- Dipeptide/Heme/5-Aminolevulinate is linked to the complex of dppF + dppD + dppC + dppB + dppA (relation type not given)
- Phospholipid is linked to the complex of HPP12_1443 [mlaF] + HPP12_1444 [mlaE] + HPP12_1442 [mlaD] (relation type not given)

Genes:
- modA (HPP12_0483): molybdenum ABC transporter ModA [K02020]
- modB (HPP12_0484): molybdenum ABC transporter ModB [K02018]
- modD (HPP12_0485): molybdenum ABC transporter ModD [K02017; EC 7.3.2.5]
- proWX (HPP12_0825): osmoprotection protein [K05845, K05846]
- proV (HPP12_0826): osmoprotection ABC transporter [K05847; EC 7.6.2.9]
- HPP12_1442: ABC transporter substrate binding protein [K02067]
- HPP12_1444: ABC transporter permease protein [K02066]
- HPP12_1443: ABC transporter ATP-binding protein [K02065]
- HPP12_0937: amino acid ABC transporter [K02424]
- HPP12_0936: amino acid ABC transporter [K10009]
- HPP12_1555: outer membrane lipoprotein [K02073]
- HPP12_1568: ABC transporter permease protein [K02072]
- HPP12_1567: ABC transporter ATP-binding protein [K02071]
- dppA (HPP12_0297): periplasmic dipeptide-binding protein [K12368]
- dppB (HPP12_0298): dipeptide transport system permease protein [K12369]
- dppC (HPP12_0299): dipeptide transport system permease protein [K12370]
- dppD (HPP12_0300): dipeptide ABC transporter [K12371]
- dppF (HPP12_0301): dipeptide ABC transporter [K12372]
- HPP12_1218: oligopeptide ABC transporter periplasmic oligopeptide-binding protein [K13893]
- HPP12_1217: oligopeptide ABC transporter permease protein [K13894]
- HPP12_0250: oligopeptide permease [K13896]
- lolE (HPP12_0795): lipoprotein release system transmembrane protein LolE [K09808]
- HPP12_0179: ABC transporter ATP-binding protein [K09810; EC 7.6.2.-]
- HPP12_1058: integral membrane protein [K07091]
- HPP12_1476: hypothetical protein [K11720]
- HPP12_0724: ABC transporter ATP-binding protein [K06861; EC 7.5.2.5]
- ftsX (HPP12_0759): cell division protein FtsX [K09811]
- ftsE (HPP12_0758): cell division protein FtsE [K09812]
- msbA (HPP12_0362): multidrug resistance protein [K11085; EC 7.5.2.6]
